One subsystem of Bacteroides dorei DSM 17855 (cgj-tang/MAMBO_MCMC_run), a genome-scale metabolic model of Phocaeicola dorei DSM 17855: 4 reactions and 6 genes.
The model file names no subsystems; reactions are grouped by the subsystem or pathway that their identifiers have in BiGG, VMH, KEGG or MetaCyc, so a group may be only a fragment of its pathway.

1. fatty-acid--CoA ligase (hexadecanoate), EC 6.2.1.3
   ATP + Coenzyme A + Hexadecanoate (n-C16:0) ⇌ AMP + Palmitoyl-CoA (n-C16:0CoA) + Diphosphate  (cytosol)
   Genes: 0000000.0.peg.1778 or 0000000.0.peg.2221 or 0000000.0.peg.3402 or 0000000.0.peg.4042 or 0000000.0.peg.550 or 0000000.0.peg.903

2. fatty-acid--CoA ligase (hexadecenoate), EC 3.1.2.14
   ATP + Coenzyme A + Hexadecenoate (n-C16:1) ⇌ AMP + Hexadecenoyl-CoA (n-C16:1CoA) + Diphosphate  (cytosol)
   Genes: 0000000.0.peg.1778 or 0000000.0.peg.2221 or 0000000.0.peg.3402 or 0000000.0.peg.4042 or 0000000.0.peg.550 or 0000000.0.peg.903

3. fatty-acid--CoA ligase (octadecanoate), EC 6.2.1.3
   ATP + Coenzyme A + octadecanoate (n-C18:0) ⇌ AMP + Diphosphate + Stearoyl-CoA (n-C18:0CoA)  (cytosol)
   Genes: 0000000.0.peg.1778 or 0000000.0.peg.2221 or 0000000.0.peg.3402 or 0000000.0.peg.4042 or 0000000.0.peg.550 or 0000000.0.peg.903

4. fatty-acid--CoA ligase (octadecenoate), EC 6.2.1.3
   ATP + Coenzyme A + octadecenoate (n-C18:1) ⇌ AMP + Octadecenoyl-CoA (n-C18:1CoA) + Diphosphate  (cytosol)
   Genes: 0000000.0.peg.1778 or 0000000.0.peg.2221 or 0000000.0.peg.3402 or 0000000.0.peg.4042 or 0000000.0.peg.550 or 0000000.0.peg.903

Subsystem: Fatty acid activation